Glycolysis / Gluconeogenesis in Haloarcula hispanica (strain ATCC 33960 / DSM 4426 / JCM 8911 / NBRC 102182 / NCIMB 2187 / VKM B-1755)
Subsystem of Path2Models BMID000000140911, a genome-scale metabolic model of Haloarcula hispanica (strain ATCC 33960 / DSM 4426 / JCM 8911 / NBRC 102182 / NCIMB 2187 / VKM B-1755). It holds 41 reactions and 80 genes.
The model assigns no subsystems; reactions are grouped by the KEGG pathway of their KEGG reaction, so a group may be only a fragment of its pathway. Arrows are two-way because the pipeline did not curate directions.

1. D-fructose-1,6-bisphosphate D-glyceraldehyde-3-phosphate-lyase (glycerone-phosphate-forming), EC 4.1.2.13
   D-fructofuranose 1,6-bisphosphate(4-) ⇌ D-glyceraldehyde 3-phosphate + glycerone phosphate  (intracellular)
   Genes: HAH_RS05250 [HAH_1079] or HAH_RS11615 [HAH_2396] or MetaCyc_GIY3_1078_MONOMER or MetaCyc_GIY3_2392_MONOMER

2. D-glyceraldehyde-3-phosphate aldose-ketose-isomerase, EC 5.3.1.1
   glycerone phosphate ⇌ D-glyceraldehyde 3-phosphate  (intracellular)
   Genes: tpiA [HAH_1106] or MetaCyc_GIY3_1105_MONOMER

3. D-glyceraldehyde-3-phosphate:NAD+ oxidoreductase (phosphorylating), EC 1.2.1.12, 1.2.1.13, 1.2.1.59
   H(+) + NADH(2-) + 3-phosphonato-D-glyceroyl phosphate(4-) ⇌ D-glyceraldehyde 3-phosphate + NAD(+) + phosphate  (intracellular)
   Genes: HAH_RS13285 [HAH_2730] or gap [HAH_2803]

4. D-glyceraldehyde-3-phosphate:NADP+ oxidoreductase (phosphorylating), EC 1.2.1.13, 1.2.1.59
   H(+) + 3-phosphonato-D-glyceroyl phosphate(4-) + NADPH ⇌ NADP(+) + D-glyceraldehyde 3-phosphate + phosphate  (intracellular)
   Genes: HAH_RS13285 [HAH_2730] or gap [HAH_2803] or MetaCyc_GIY3_2726_MONOMER or MetaCyc_GIY3_2799_MONOMER

5. D-glyceraldehyde-3-phosphate:ferredoxin oxidoreductase, EC 1.2.7.5, 1.2.7.6
   2 H(+) + 3-phospho-D-glycerate + 2 reduced ferredoxin ⇌ 2 oxidized ferredoxin + H2O + D-glyceraldehyde 3-phosphate  (intracellular)
   Genes: HAH_RS09250 [HAH_1907] or HAH_RS12305 [HAH_2534] or HAH_RS12420 [HAH_2557]

6. D-glyceraldehyde 3-phosphate:NADP+ oxidoreductase, EC 1.2.1.9
   H2O + NADP(+) + D-glyceraldehyde 3-phosphate ⇌ 2 H(+) + 3-phospho-D-glycerate + NADPH  (intracellular)
   Genes: HAH_RS09250 [HAH_1907] or HAH_RS12305 [HAH_2534] or HAH_RS12420 [HAH_2557]

7. 2-Phospho-D-glycerate 2,3-phosphomutase, EC 5.4.2.1, 5.4.2.4
   3-phospho-D-glycerate ⇌ 2-phospho-D-glycerate  (intracellular)
   Genes: HAH_RS00650 [HAH_0135] or gpmI [HAH_0632] or MetaCyc_GIY3_134_MONOMER or MetaCyc_GIY3_631_MONOMER

8. 2-phospho-D-glycerate hydro-lyase (phosphoenolpyruvate-forming), EC 4.2.1.11
   H2O + phosphoenolpyruvate ⇌ 2-phospho-D-glycerate  (intracellular)
   Genes: eno [HAH_0828] or MetaCyc_GIY3_827_MONOMER

9. ATP:3-phospho-D-glycerate 1-phosphotransferase, EC 2.7.2.3
   3-phosphonato-D-glyceroyl phosphate(4-) + ADP ⇌ 3-phospho-D-glycerate + ATP  (intracellular)
   Genes: HAH_RS13645 [HAH_2804] or MetaCyc_GIY3_2236_MONOMER or MetaCyc_GIY3_2800_MONOMER

10. pyruvate:ferredoxin 2-oxidoreductase (CoA-acetylating), EC 1.2.7.-, 1.2.7.1
   H(+) + CO(2) + reduced ferredoxin + acetyl-CoA(4-) ⇌ CoA + oxidized ferredoxin + pyruvate  (intracellular)
   Genes: lpdA [HAH_0213] or HAH_RS01025 [HAH_0215] or HAH_RS01030 [HAH_0216] or pdhA [HAH_0217] or HAH_RS02975 [HAH_0613] or pdhA [HAH_0900] or lpdA [HAH_4312] or HAH_RS16575 [HAH_4313] or HAH_RS16580 [HAH_4314] or pdhA [HAH_4315]

11. pyruvate:thiamin diphosphate acetaldehydetransferase (decarboxylating), EC 1.2.4.1, 2.2.1.6, 4.1.1.1
   H(+) + H(+) + pyruvate + Thiamine diphosphate ⇌ CO(2) + 2-Hydroxyethyl-ThPP  (intracellular)
   Genes: HAH_RS01030 [HAH_0216] or pdhA [HAH_0217] or pdhA [HAH_0900] or HAH_RS16580 [HAH_4314] or pdhA [HAH_4315] or HAH_RS04305 [HAH_0884] or ilvB [HAH_1068] or ilvN [HAH_1069] or HAH_RS16620 [HAH_4322] or lpdA [HAH_0213] or HAH_RS01025 [HAH_0215] or HAH_RS02975 [HAH_0613] or lpdA [HAH_4312] or HAH_RS16575 [HAH_4313] or MetaCyc_GIY3_215_MONOMER or MetaCyc_GIY3_216_MONOMER or MetaCyc_GIY3_899_MONOMER or MetaCyc_GIY3_3413_MONOMER or MetaCyc_GIY3_3414_MONOMER

12. R03270, EC 1.2.4.1
   H(+) + [Dihydrolipoyllysine-residue acetyltransferase] S-acetyldihydrolipoyllysine + Thiamine diphosphate ⇌ 2-Hydroxyethyl-ThPP + Enzyme N6-(lipoyl)lysine  (intracellular)
   Genes: HAH_RS01030 [HAH_0216] or pdhA [HAH_0217] or pdhA [HAH_0900] or HAH_RS16580 [HAH_4314] or pdhA [HAH_4315] or lpdA [HAH_0213] or HAH_RS01025 [HAH_0215] or HAH_RS02975 [HAH_0613] or lpdA [HAH_4312] or HAH_RS16575 [HAH_4313]

13. enzyme N6-(dihydrolipoyl)lysine:NAD+ oxidoreductase, EC 1.8.1.4
   H(+) + NADH(2-) + Enzyme N6-(lipoyl)lysine ⇌ dihydrolipoylprotein + NAD(+)  (intracellular)
   Genes: lpdA [HAH_0213] or HAH_RS02975 [HAH_0613] or lpdA [HAH_4312] or HAH_RS06650 [HAH_1366] or HAH_RS06655 [HAH_1367] or HAH_RS09030 [HAH_1861] or HAH_RS09035 [HAH_1862] or HAH_RS01025 [HAH_0215] or HAH_RS01030 [HAH_0216] or pdhA [HAH_0217] or pdhA [HAH_0900] or HAH_RS16575 [HAH_4313] or HAH_RS16580 [HAH_4314] or pdhA [HAH_4315]

14. acetyl-CoA:enzyme N6-(dihydrolipoyl)lysine S-acetyltransferase, EC 2.3.1.12
   dihydrolipoylprotein + acetyl-CoA(4-) ⇌ CoA + [Dihydrolipoyllysine-residue acetyltransferase] S-acetyldihydrolipoyllysine  (intracellular)
   Genes: HAH_RS01025 [HAH_0215] or HAH_RS16575 [HAH_4313] or lpdA [HAH_0213] or HAH_RS01030 [HAH_0216] or pdhA [HAH_0217] or HAH_RS02975 [HAH_0613] or pdhA [HAH_0900] or lpdA [HAH_4312] or HAH_RS16580 [HAH_4314] or pdhA [HAH_4315]

15. Acetaldehyde:NAD+ oxidoreductase, EC 1.17.1.4, 1.2.1.18, 1.2.1.19, 1.2.1.21, 1.2.1.22, 1.2.1.24, 1.2.1.28, 1.2.1.3, 1.2.1.31, 1.2.1.32, 1.2.1.36, 1.2.1.39, 1.2.1.41, 1.2.1.46, 1.2.1.47, 1.2.1.48, 1.2.1.5, 1.2.1.69, 1.2.1.8, 1.5.1.12
   H2O + acetaldehyde + NAD(+) ⇌ 2 H(+) + NADH(2-) + acetate  (intracellular)
   Genes: xacF [HAH_0292] or HAH_RS12055 [HAH_2483] or HAH_RS14120 [HAH_2904]

16. Acetate:CoA ligase (AMP-forming), EC 6.2.1.1
   diphosphate(3-) + AMP + acetyl-CoA(4-) ⇌ CoA + acetate + ATP  (intracellular)
   Genes: acs [HAH_0481] or acs [HAH_0483] or HAH_RS06360 [HAH_1304] or HAH_RS09335 [HAH_1928] or HAH_RS16645 [HAH_4327] or HAH_RS16880 [HAH_4375] or MetaCyc_GIY3_480_MONOMER or MetaCyc_GIY3_482_MONOMER or MetaCyc_GIY3_1302_MONOMER or MetaCyc_GIY3_1924_MONOMER or MetaCyc_GIY3_3426_MONOMER or MetaCyc_GIY3_3474_MONOMER

17. Acetaldehyde:NADP+ oxidoreductase, EC 1.2.1.3, 1.2.1.4, 1.2.1.5
   H2O + NADP(+) + acetaldehyde ⇌ 2 H(+) + acetate + NADPH  (intracellular)
   Genes: xacF [HAH_0292] or HAH_RS12055 [HAH_2483] or HAH_RS14120 [HAH_2904]

18. Acetate:CoA ligase (ADP-forming), EC 6.2.1.13
   CoA + acetate + ATP ⇌ acetyl-CoA(4-) + ADP + phosphate  (intracellular)
   Genes: acs [HAH_0481] or acs [HAH_0483] or HAH_RS06360 [HAH_1304] or HAH_RS09335 [HAH_1928] or HAH_RS16645 [HAH_4327] or HAH_RS16880 [HAH_4375]

19. ethanol:NAD+ oxidoreductase, EC 1.1.1.1, 1.1.1.6, 1.1.1.71, 1.1.1.78
   H(+) + NADH(2-) + acetaldehyde ⇌ ethanol + NAD(+)  (intracellular)
   Genes: HAH_RS09575 [HAH_1977] or MetaCyc_GIY3_940_MONOMER or MetaCyc_GIY3_1888_MONOMER or MetaCyc_GIY3_1973_MONOMER or MetaCyc_GIY3_3709_MONOMER or MetaCyc_GIY3_3831_MONOMER or MetaCyc_GIY3_3841_MONOMER

20. Ethanol:NADP+ oxidoreductase, EC 1.1.1.1, 1.1.1.184, 1.1.1.191, 1.1.1.2, 1.1.1.21, 1.1.1.215, 1.1.1.263, 1.1.1.265, 1.1.1.283, 1.1.1.71, 1.1.1.72, 1.1.1.79, 1.1.1.91
   H(+) + NADPH + acetaldehyde ⇌ ethanol + NADP(+)  (intracellular)
   Genes: HAH_RS09575 [HAH_1977]

21. ethanol:cytochrome c oxidoreductase, EC 1.1.2.8
   2 H(+) + 2 ferrocytochrome c + acetaldehyde ⇌ 2 ferricytochrome c + ethanol  (intracellular)
   Genes: HAH_RS09575 [HAH_1977]

22. ethanol:cytochrome c oxidoreductase, EC 1.1.2.7
   2 H(+) + 2 a reduced cytochrome cL + acetaldehyde ⇌ ethanol + 2 Cytochrome cL  (intracellular)
   Genes: HAH_RS09575 [HAH_1977]

23. ATP:oxaloacetate carboxy-lyase (transphosphorylating;phosphoenolpyruvate-forming), EC 4.1.1.49
   CO(2) + ADP + phosphoenolpyruvate ⇌ ATP + oxaloacetate  (intracellular)
   Genes: ppc [HAH_1265]

24. GTP:oxaloacetate carboxy-lyase (adding GTP;phosphoenolpyruvate-forming), EC 4.1.1.32
   H(+) + oxaloacetate + GTP ⇌ CO(2) + GDP(2-) + phosphoenolpyruvate  (intracellular)
   Genes: ppc [HAH_1265]

25. ITP:oxaloacetate carboxy-lyase (adding ITP; phosphoenolpyruvate-forming), EC 4.1.1.32, 4.1.1.49
   H(+) + CO(2) + phosphoenolpyruvate + IDP ⇌ ITP(3-) + oxaloacetate  (intracellular)
   Genes: ppc [HAH_1265]

26. ATP:pyruvate 2-O-phosphotransferase, EC 2.7.1.40
   pyruvate + ATP ⇌ H(+) + ADP + phosphoenolpyruvate  (intracellular)
   Genes: pyk [HAH_1255] or ndk [HAH_0861] or ppsA [HAH_2323] or MetaCyc_GIY3_1253_MONOMER

27. D-Fructose-1,6-bisphosphate 1-phosphohydrolase, EC 3.1.3.11
   H2O + D-fructofuranose 1,6-bisphosphate(4-) ⇌ beta-D-fructofuranose 6-phosphate(2-) + phosphate  (intracellular)
   Genes: HAH_RS06900 [HAH_1419] or MetaCyc_GIY3_1417_MONOMER or MetaCyc_GIY3_1739_MONOMER

28. alpha-D-Glucose 6-phosphate ketol-isomerase, EC 5.3.1.9
   beta-D-fructofuranose 6-phosphate(2-) ⇌ alpha-D-glucose 6-phosphate(2-)  (intracellular)
   Genes: HAH_RS02235 [HAH_0464] or MetaCyc_GIY3_463_MONOMER

29. alpha-D-Glucose 1-phosphate 1,6-phosphomutase, EC 5.4.2.10, 5.4.2.2, 5.4.2.5, 5.4.2.6, 5.4.2.8
   alpha-D-glucose 6-phosphate(2-) ⇌ alpha-D-glucose 1-phosphate(2-)  (intracellular)
   Genes: glmM [HAH_2952] or MetaCyc_GIY3_2994_MONOMER

30. alpha-D-Glucose 6-phosphate ketol-isomerase, EC 5.1.3.15, 5.3.1.9
   alpha-D-glucose 6-phosphate(2-) ⇌ beta-D-glucose 6-phosphate(2-)  (intracellular)
   Genes: HAH_RS02235 [HAH_0464]

31. D-glucose-6-phosphate aldose-ketose-isomerase, EC 5.3.1.9
   beta-D-fructofuranose 6-phosphate(2-) ⇌ beta-D-glucose 6-phosphate(2-)  (intracellular)
   Genes: HAH_RS02235 [HAH_0464] or MetaCyc_GIY3_463_MONOMER

32. ATP:beta-D-glucose 6-phosphotransferase, EC 2.7.1.1, 2.7.1.2
   H(+) + beta-D-glucose 6-phosphate(2-) + ADP ⇌ beta-D-glucose + ATP  (intracellular)
   Genes: HAH_RS06115 [HAH_1256] or MetaCyc_GIY3_1254_MONOMER

33. Polyphosphate:D-glucose 6-phosphotransferase, EC 2.7.1.63
   beta-D-glucose + an oligophosphate ⇌ an oligophosphate + beta-D-glucose 6-phosphate(2-)  (intracellular)
   Genes: HAH_RS06115 [HAH_1256]

34. Polyphosphate:D-glucose 6-phosphotransferase, EC 2.7.1.63
   an oligophosphate + alpha-D-glucose ⇌ an oligophosphate + alpha-D-glucose 6-phosphate(2-)  (intracellular)
   Genes: HAH_RS06115 [HAH_1256]

35. ATP:alpha-D-glucose 6-phosphotransferase, EC 2.7.1.1, 2.7.1.2
   H(+) + alpha-D-glucose 6-phosphate(2-) + ADP ⇌ ATP + alpha-D-glucose  (intracellular)
   Genes: HAH_RS06115 [HAH_1256]

36. alpha-D-Glucose 6-phosphate phosphohydrolase, EC 3.1.3.9
   H2O + alpha-D-glucose 6-phosphate(2-) ⇌ phosphate + alpha-D-glucose  (intracellular)
   Genes: HAH_RS06115 [HAH_1256]

37. ADP:D-glucose 6-phosphotransferase, EC 2.7.1.147
   H(+) + AMP + alpha-D-glucose 6-phosphate(2-) ⇌ ADP + alpha-D-glucose  (intracellular)
   Genes: HAH_RS06115 [HAH_1256]

38. D-glucose 1-epimerase, EC 5.1.3.3
   beta-D-glucose ⇌ alpha-D-glucose  (intracellular)

39. ADP:D-glucose 6-phosphotransferase, EC 2.7.1.147
   H(+) + AMP + beta-D-glucose 6-phosphate(2-) ⇌ beta-D-glucose + ADP  (intracellular)
   Genes: HAH_RS06115 [HAH_1256]

40. ATP:D-fructose-6-phosphate 1-phosphotransferase, EC 2.7.1.11
   H(+) + D-fructofuranose 1,6-bisphosphate(4-) + ADP ⇌ ATP + beta-D-fructofuranose 6-phosphate(2-)  (intracellular)
   Genes: HAH_RS06900 [HAH_1419] or MetaCyc_GIY3_992_MONOMER or MetaCyc_GIY3_1076_MONOMER or MetaCyc_GIY3_1252_MONOMER

41. ADP:D-fructose-6-phosphate 1-phosphotransferase, EC 2.7.1.146
   H(+) + AMP + D-fructofuranose 1,6-bisphosphate(4-) ⇌ ADP + beta-D-fructofuranose 6-phosphate(2-)  (intracellular)
   Genes: HAH_RS06900 [HAH_1419]

Genes: HAH_RS05250, HAH_RS11615, MetaCyc_GIY3_1078_MONOMER, MetaCyc_GIY3_2392_MONOMER, xacF, HAH_RS12055, HAH_RS14120, HAH_RS09575, MetaCyc_GIY3_940_MONOMER, MetaCyc_GIY3_1888_MONOMER, MetaCyc_GIY3_1973_MONOMER, MetaCyc_GIY3_3709_MONOMER, MetaCyc_GIY3_3831_MONOMER, MetaCyc_GIY3_3841_MONOMER, HAH_RS01030, pdhA, HAH_RS16580, HAH_RS04305, ilvB, ilvN, HAH_RS16620, lpdA, HAH_RS01025, HAH_RS02975, HAH_RS16575, MetaCyc_GIY3_215_MONOMER, MetaCyc_GIY3_216_MONOMER, MetaCyc_GIY3_899_MONOMER, MetaCyc_GIY3_3413_MONOMER, MetaCyc_GIY3_3414_MONOMER, pyk, ndk, ppsA, MetaCyc_GIY3_1253_MONOMER, eno, MetaCyc_GIY3_827_MONOMER, HAH_RS00650, gpmI, MetaCyc_GIY3_134_MONOMER, MetaCyc_GIY3_631_MONOMER, tpiA, MetaCyc_GIY3_1105_MONOMER, HAH_RS06900, MetaCyc_GIY3_1417_MONOMER, MetaCyc_GIY3_1739_MONOMER, HAH_RS02235, MetaCyc_GIY3_463_MONOMER, glmM, MetaCyc_GIY3_2994_MONOMER, HAH_RS06115, MetaCyc_GIY3_1254_MONOMER, HAH_RS06650, HAH_RS06655, HAH_RS09030, HAH_RS09035, HAH_RS13645, MetaCyc_GIY3_2236_MONOMER, MetaCyc_GIY3_2800_MONOMER, HAH_RS13285, gap, MetaCyc_GIY3_2726_MONOMER, MetaCyc_GIY3_2799_MONOMER, HAH_RS09250, HAH_RS12305, HAH_RS12420, acs, HAH_RS06360, HAH_RS09335, HAH_RS16645, HAH_RS16880, MetaCyc_GIY3_480_MONOMER, MetaCyc_GIY3_482_MONOMER, MetaCyc_GIY3_1302_MONOMER, MetaCyc_GIY3_1924_MONOMER, MetaCyc_GIY3_3426_MONOMER, MetaCyc_GIY3_3474_MONOMER, ppc, MetaCyc_GIY3_992_MONOMER, MetaCyc_GIY3_1076_MONOMER, MetaCyc_GIY3_1252_MONOMER